One subsystem of ST32115_grampos_2022gapclosed (jeremymchacon/comets_protocols), a genome-scale metabolic model of an organism or community that the file does not name: 7 reactions and 1 gene.
The model file names no subsystems; reactions are grouped by the subsystem or pathway that their identifiers have in BiGG, VMH, KEGG or MetaCyc, so a group may be only a fragment of its pathway.

- O2 + Ethanesulfonate + Flavin mononucleotide reduced -> Acetaldehyde + FMN + H+ + H2O + Sulfite in the cytosol. FMN dependent monooxygenase  ethanesulfonate, encoded by ST2845488412.
- Methanesulfonate + O2 + Flavin mononucleotide reduced -> Formaldehyde + FMN + H+ + H2O + Sulfite in the cytosol. FmnRD dependent monooxygenase  methanesulfonate, encoded by ST2845488412.
- O2 + Butanesulfonate + Flavin mononucleotide reduced -> Butanal + FMN + H+ + H2O + Sulfite in the cytosol. FMN dependent monooxygenase  butanesulfonate, encoded by ST2845488412.
- O2 + Flavin mononucleotide reduced + Hexanesulfonate -> FMN + H+ + H2O + Sulfite + Hexanal in the cytosol. FMN dependent monooxygenase  hexanesulfonate, encoded by ST2845488412.
- O2 + Taurine + Flavin mononucleotide reduced -> FMN + H+ + H2O + Sulfite + Aminoacetaldehyde in the cytosol. FMN dependent monooxygenase  taurine, encoded by ST2845488412.
- O2 + Flavin mononucleotide reduced + Sulfoacetate -> FMN + Glyoxylate + H+ + H2O + Sulfite in the cytosol. FMN dependent monooxygenase  sulfoacetate, encoded by ST2845488412.
- O2 + Flavin mononucleotide reduced + Isethionate -> FMN + Glycolaldehyde + H+ + H2O + Sulfite in the cytosol. FMN dependent monooxygenase  isethionate, encoded by ST2845488412.

Subsystem: Phosphate and sulfur